Tryptophan metabolism in Cupriavidus necator
Subsystem of Cupriavidus_necator_Comp2GPR (vttresearch/Comp2GPR), a genome-scale metabolic model of Cupriavidus necator. It holds 17 reactions and 62 genes.
The model file names no subsystems; reactions are grouped by the subsystem or pathway that their identifiers have in BiGG, VMH, KEGG or MetaCyc, so a group may be only a fragment of its pathway.

1. RXN-8665, EC 1.13.11.11
   oxygen + L-tryptophan -> N-Formyl-L-kynurenine  (cytosol)
   Genes: tdo1 or tdo2

2. ARYLFORMAMIDASE-RXN, EC 3.5.1.9
   H2O + N-Formyl-L-kynurenine <-> L-kynurenine + H+ + formate  (cytosol)
   Genes: h16_B1997 or h16_A3005

3. 2.6.1.7-RXN
   L-kynurenine + 2-oxoglutarate <-> L-glutamate + 4-(2-aminophenyl)-2,4-dioxobutanoate  (cytosol)

4. KYNURENINASE-RXN, EC 3.7.1.3
   L-kynurenine + H2O <-> H+ + anthranilate + L-alanine  (cytosol)
   Genes: kynU

5. 3-HYDROXY-KYNURENINASE-RXN, EC 3.7.1.3
   H2O + 3-hydroxy-L-kynurenine <-> H+ + 3-hydroxyanthranilate + L-alanine  (cytosol)
   Genes: kynU

6. 1.2.1.32-RXN
   (2Z,4E)-2-amino-6-oxohexa-2,4-dienoate + NAD+ + H2O <-> (2Z,4E)-2-aminomuconate + 2 H+ + NADH  (cytosol)
   Genes: h16_B0547

7. RXN-5721
   2-amino-3-carboxymuconate-6-semialdehyde <-> quinolinate + H2O + H+  (cytosol)
   Genes: none (spontaneous)

8. AMINO-CARBOXYMUCONATE-SEMIALDEHYDE-RXN, EC 4.1.1.45
   2-amino-3-carboxymuconate-6-semialdehyde + H+ <-> (2Z,4E)-2-amino-6-oxohexa-2,4-dienoate + CO2  (cytosol)
   Genes: acmD

9. RXN-1401, EC 1.4.3.4
   tryptamine + oxygen + H2O -> hydrogen peroxide + (indol-3-yl)acetaldehyde + ammonium  (cytosol)
   Genes: maoB

10. RXN-10715, EC 1.2.1.3
   (indol-3-yl)acetaldehyde + NAD+ + H2O -> (indol-3-yl)acetate + 2 H+ + NADH  (cytosol)
   Genes: h16_B0833 or h16_A1495 or h16_A0232 or h16_B2444 or h16_B0322 or h16_A0745 or h16_B0212 or h16_B0421 or h16_B1751 or h16_B0737 or h16_A1114 or exaC or h16_B1735 or h16_B1534

11. RXN-11667, EC 4.2.1.150
   H2O + crotonyl-CoA -> (S)-3-hydroxybutanoyl-CoA  (cytosol)
   Genes: h16_A1526

12. RXN-11662, EC 1.1.1.35
   (S)-3-hydroxybutanoyl-CoA + NAD+ -> H+ + acetoacetyl-CoA + NADH  (cytosol)
   Genes: paaH1 or paaH2 or h16_B0388 or h16_B1652

13. ACETYL-COA-ACETYLTRANSFER-RXN, EC 2.3.1.16
   2 acetyl-CoA <-> CoA + acetoacetyl-CoA  (cytosol)
   Genes: PHG232 or (h16_B0380 and h16_B0381) or h16_B0406 or (h16_B0662 and h16_B0668) or h16_B0759 or h16_B1369 or h16_B1771 or h16_A0170 or h16_A0462 or (h16_A0867 and h16_A0868 and h16_A0872) or h16_A1297 or phaA or bktB or h16_A1528 or h16_A1713 or h16_A1720 or h16_A1887 or h16_A2148

14. RXN-10778, EC 1.4.3.4
   oxygen + serotonin + H2O -> 5-hydroxyindole acetaldehyde + hydrogen peroxide + ammonium  (cytosol)
   Genes: maoB

15. RXN-10780, EC 1.2.1.3
   5-hydroxyindole acetaldehyde + NAD+ + H2O -> 2 H+ + 5-hydroxyindole acetate + NADH  (cytosol)
   Genes: h16_B0833 or h16_A1495 or h16_A0232 or h16_B2444 or h16_B0322 or h16_A0745 or h16_B0212 or h16_B0421 or h16_B1751 or h16_B0737 or h16_A1114 or exaC or h16_B1735 or h16_B1534

16. ACETYLSEROTONIN-O-METHYLTRANSFERASE-RXN, EC 2.1.1.4
   N-acetyl-serotonin + S-adenosyl-L-methionine -> S-adenosyl-L-homocysteine + H+ + melatonin  (cytosol)
   Genes: asmT

17. RXN-10781, EC 1.1.1.1
   NAD+ + 5-hydroxytryptophol -> H+ + NADH + 5-hydroxyindole acetaldehyde  (cytosol)
   Genes: (PHG229 and PHG230) or h16_A0861 or h16_A1591 or h16_B0517 or adhP or h16_B1699 or h16_B1745 or h16_B2470 or adh or h16_A3330 or rplK